A KEGG organism pathway
Organism: Enterobacter sp. ODB01 (Prokaryotes > Bacteria > Enterobacteria > Enterobacter)
Projected from a reference pathway through KEGG orthologs, so not all of it need apply to this organism.

Genes:
- A4308_17905: DNA polymerase III subunit theta [K02345; EC 2.7.7.7]
- A4308_08355: DNA polymerase III subunit epsilon [K02342; EC 2.7.7.7]
- A4308_09165: DNA polymerase III subunit gamma/tau [K02343; EC 2.7.7.7]
- A4308_13310: DNA polymerase III subunit delta' [K02341; EC 2.7.7.7]
- holA (A4308_10070): DNA polymerase III subunit delta [K02340; EC 2.7.7.7]
- A4308_04460: DNA polymerase III subunit chi [K02339; EC 2.7.7.7]
- A4308_07255: DNA polymerase III subunit beta [K02338; EC 2.7.7.7]
- A4308_01275: replicative DNA helicase [K02314; EC 5.6.2.3]
- A4308_11680: helicase [K02314; EC 5.6.2.3]
- dnaG (A4308_03765): DNA primase [K02316; EC 2.7.7.101]
- A4308_01240: ssDNA-binding protein [K03111]
- A4308_08350: ribonuclease HI [K03469; EC 3.1.26.4]
- A4308_06960: DNA polymerase I [K02335; EC 2.7.7.7]
- ligB (A4308_07640): DNA ligase B [K01972; EC 6.5.1.2]
- ligA (A4308_20710): DNA ligase (NAD(+)) LigA [K01972; EC 6.5.1.2]

Name of this pathway: DNA replication - Enterobacter sp. ODB01
KEGG pathway end03030
Class: Genetic Information Processing > Replication and repair

A complex network of interacting proteins and enzymes is required for DNA replication. Generally, DNA replication follows a multistep enzymatic pathway. At the DNA replication fork, a DNA helicase (DnaB or MCM complex) precedes the DNA synthetic machinery and unwinds the duplex parental DNA in cooperation with the SSB or RPA. On the leading strand, replication occurs continuously in a 5 to 3 direction, whereas on the lagging strand, DNA replication occurs discontinuously by synthesis and joining of short Okazaki fragments. In prokaryotes, the leading strand replication apparatus consists of a DNA polymerase (pol III core), a sliding clamp (beta), and a clamp loader (gamma delta complex). The DNA primase (DnaG) is needed to form RNA primers. Normally, during replication of the lagging-strand DNA template, an RNA primer is removed either by an RNase H or by the 5 to 3 exonuclease activity of DNA pol I, and the DNA ligase joins the Okazaki fragments. In eukaryotes, three DNA polymerases (alpha, delta, and epsilon) have been identified. DNA primase forms a permanent complex with DNA polymerase alpha. PCNA and RFC function as a clamp and a clamp loader. FEN 1 and RNase H1 remove the RNA from the Okazaki fragments and DNA ligase I joins the DNA.
